1520820.0 (lanl/friendlyNets): Fatty acid elongation
Organism: Lachnospiraceae bacterium XBD2001
6 reactions and 1 gene.
The model file names no subsystems; reactions are grouped by the subsystem or pathway that their identifiers have in BiGG, VMH, KEGG or MetaCyc, so a group may be only a fragment of its pathway.

1. Hexanoyl-CoA:acetyl-CoA C-acyltransferase (rxn03248_c0), EC 2.3.1.16
   Hexanoyl-CoA + Acetyl-CoA ⇌ 3-Oxooctanoyl-CoA + CoA  (cytosol)
   Genes: SFT64484.1

2. Octanoyl-CoA:acetyl-CoA C-acyltransferase (rxn02680_c0), EC 2.3.1.16
   Octanoyl-CoA + Acetyl-CoA ⇌ 3-Oxodecanoyl-CoA + CoA  (cytosol)
   Genes: SFT64484.1 or SFT64484.1

3. myristoyl-CoA:acetylCoA C-myristoyltransferase (rxn02804_c0), EC 2.3.1.155, 2.3.1.16
   Myristoyl-CoA + Acetyl-CoA ⇌ 3-Oxopalmitoyl-CoA + CoA  (cytosol)
   Genes: SFT64484.1

4. Decanoyl-CoA:acetyl-CoA C-acyltransferase (rxn03243_c0), EC 2.3.1.16
   Decanoyl-CoA + Acetyl-CoA ⇌ 3-Oxododecanoyl-CoA + CoA  (cytosol)
   Genes: SFT64484.1 or SFT64484.1

5. butanoyl-CoA:acetyl-CoA C-butanoyltransferase (rxn00874_c0), EC 2.3.1.16, 2.3.1.9
   Butyryl-CoA + Acetyl-CoA ⇌ 3-Oxohexanoyl-CoA + CoA  (cytosol)
   Genes: SFT64484.1 or SFT64484.1

6. Lauroyl-CoA:acetyl-CoA C-acyltransferase (rxn06510_c0), EC 2.3.1.16
   Lauroyl-CoA + Acetyl-CoA ⇌ 3-Oxotetradecanoyl-CoA + CoA  (cytosol)
   Genes: SFT64484.1 or SFT64484.1